Organism: Drosophila melanogaster
Category: Metabolite Pathway / Metabolic

Summary:
A triglyceride (TG, triacylglycerol, TAG, or triacylglyceride) is an ester derived from glycerol and three fatty acids. Triglycerides are the main constituents of body fat in humans and other animals, as well as vegetable fat (Wikipedia). De novo biosynthesis of triglycerides is also known as the phosphatidic acid pathway. All membrane-localized enzymes are coloured dark green in the image. First, dihydroxyacetone phosphate (or glycerone phosphate) from glycolysis is used by the cytoplasmic enzyme glycerol-3-phosphate dehydrogenase [NAD(+)] to synthesize sn-glycerol 3-phosphate. Second, the mitochondrial outer membrane enzyme glycerol-3-phosphate acyltransferase esterifies an acyl-group to the sn-1 position of sn-glycerol 3-phosphate to form 1-acyl-sn-glycerol 3-phosphate (lysophosphatidic acid or LPA). The next three steps are localized to the endoplasmic reticulum membrane. The enzyme 1-acyl-sn-glycerol-3-phosphate acyltransferase converts LPA into phosphatidic acid (1,2-diacyl-sn-glycerol 3-phosphate) by esterifying an acyl-group to the sn-2 position of the glycerol backbone. Next, phosphatidate phosphatase catalyzes the conversion of phosphatidic acid into diacylglycerol. Last, the enzyme diacylglycerol O-acyltransferase synthesizes triacylglycerol from diacylglycerol and a fatty acyl-CoA.

Steps:
1. NADH + Dihydroxyacetone phosphate + Hydrogen Ion => NAD + Glycerol 3-phosphate; catalysed by Glycerol-3-phosphate dehydrogenase [NAD(+)], cytoplasmic (Gpdh)
2. Pentadecanoyl-CoA + Glycerol 3-phosphate => Coenzyme A + LPA(15:0/0:0); catalysed by BcDNA.GH07066 (mino)
3. Transport: LPA(15:0/0:0) [Mitochondrial Outer Membrane] => LPA(15:0/0:0) [Endoplasmic Reticulum Membrane]
4. Arachidonyl-CoA + LPA(15:0/0:0) => Coenzyme A + PA(15:0/20:4(5Z,8Z,11Z,14Z)); catalysed by 1-acyl-sn-glycerol-3-phosphate acyltransferase (Agpat1)
5. Water + PA(15:0/20:4(5Z,8Z,11Z,14Z)) => DG(15:0/20:4(5Z,8Z,11Z,14Z)/0:0) + Phosphate; catalysed by Phosphatidate phosphatase (wun)
6. DG(15:0/20:4(5Z,8Z,11Z,14Z)/0:0) + Docosanoyl-CoA => Coenzyme A + TG(15:0/20:4(5Z,8Z,11Z,14Z)/22:0); catalysed by O-acyltransferase (CG8112)

Linked pathways:
Glycolysis via Dihydroxyacetone phosphate

Proteins:
Putative phosphatidate phosphatase (wun, Q9V576); BcDNA.GH07066 (mino, Q9Y137); O-acyltransferase (CG8112, Q8MYW9); 1-acyl-sn-glycerol-3-phosphate acyltransferase (Agpat1, Q9VYJ4); Glycerol-3-phosphate dehydrogenase [NAD(+)], cytoplasmic (Gpdh, Q9VML0)

Metabolites:
Arachidonyl-CoA; Coenzyme A; DG(15:0/20:4(5Z,8Z,11Z,14Z)/0:0); Dihydroxyacetone phosphate; Docosanoyl-CoA; Glycerol 3-phosphate; Hydrogen Ion; LPA(15:0/0:0); NAD; NADH; PA(15:0/20:4(5Z,8Z,11Z,14Z)); Pentadecanoyl-CoA; Phosphate; TG(15:0/20:4(5Z,8Z,11Z,14Z)/22:0); Water

References:
PMID 8944226, PMID 21676256, PMID 21985965, PMID 10731132, PMID 12537568, PMID 12537572, PMID 8985246

Pathway: De Novo Triacylglycerol Biosynthesis TG(15:0/20:4(5Z,8Z,11Z,14Z)/22:0) (SMP0095940, PW096963)